KBase model GCF_001483385.1: genome-scale metabolic model of Tenacibaculum dicentrarchi

The model has 993 reactions, 950 metabolites and 536 genes. Metabolites by compartment: cytosol 886, extracellular space 64.
The model file names no subsystems; reactions are grouped by the subsystem or pathway that their identifiers have in BiGG, VMH, KEGG or MetaCyc, so a group may be only a fragment of its pathway.

Subsystems (reactions, genes):
- Reactions with no subsystem: 182, 159
- Glycerophospholipid metabolism: 84, 10
- Exchange and demand reactions: 66, 0
- Transport: 50, 20
- Purine metabolism: 49, 28
- Pyrimidine metabolism: 40, 38
- Porphyrin and chlorophyll metabolism: 37, 24
- Fatty acid biosynthesis: 29, 12
- Valine, leucine and isoleucine degradation: 21, 12
- Phenylalanine, tyrosine and tryptophan biosynthesis: 19, 17
- Glycine, serine and threonine metabolism: 18, 22
- Lipopolysaccharide biosynthesis: 18, 12
- Fatty acid elongation: 17, 4
- Folate biosynthesis: 16, 13
- Glycolysis / Gluconeogenesis: 16, 18
- Ubiquinone and other terpenoid-quinone biosynthesis: 15, 10
- Histidine metabolism: 15, 13
- Arginine and proline metabolism: 13, 8
- Cysteine and methionine metabolism: 11, 9
- Citrate cycle (TCA cycle): 11, 10
- Pantothenate and CoA biosynthesis: 11, 8
- Nicotinate and nicotinamide metabolism: 11, 9
- Terpenoid backbone biosynthesis: 10, 5
- Lipopolysaccharide Biosynthesis / Recycling: 10, 0
- Riboflavin metabolism: 9, 5
- Valine, leucine and isoleucine biosynthesis: 9, 7
- Oxidative Phosphorylation: 8, 8
- Vitamin B6 metabolism: 8, 7
- Lysine biosynthesis: 8, 5
- One carbon pool by folate: 8, 5
- Tryptophan metabolism: 8, 5
- Amino sugar and nucleotide sugar metabolism: 8, 8
- Pentose phosphate pathway: 8, 9
- Alanine, aspartate and glutamate metabolism: 7, 10
- Transport, Inner Membrane: 7, 6
- Cofactor and Prosthetic Group Biosynthesis: 5, 6
- Peptidoglycan biosynthesis: 5, 3
- Thiamine metabolism: 5, 4
- Propanoate metabolism: 5, 4
- Streptomycin biosynthesis: 4, 6
- Phenylalanine metabolism: 4, 5
- beta-Alanine metabolism: 4, 4
- Nitrogen metabolism: 4, 2
- Carotenoid biosynthesis: 3, 1
- Methane metabolism: 3, 3
- Fatty Acid Degradation: 3, 4
- Sulfur metabolism: 3, 1
- Lysine degradation: 3, 4
- Glyoxylate and dicarboxylate metabolism: 3, 4
- Pyruvate metabolism: 3, 3
- Butanoate metabolism: 3, 3
- Fructose and mannose metabolism: 3, 3
- D-Glutamine and D-glutamate metabolism: 3, 3
- Glutathione metabolism: 3, 3
- Biotin metabolism: 3, 3
- Cysteine Metabolism: 2, 3
- glycerol-3-phosphate to cytochrome bo oxidase electron transfer: 2, 1
- Taurine and hypotaurine metabolism: 2, 3
- Inorganic Ion Transport and Metabolism: 2, 1
- Transport, Outer Membrane Porin: 2, 3
- Carbon fixation in photosynthetic organisms: 2, 3
- Galactose metabolism: 2, 3
- superpathway of chorismate metabolism: 2, 1
- Citric Acid Cycle: 2, 2
- Pentose and glucuronate interconversions: 2, 1
- adenosylcobalamin biosynthesis II (aerobic): 2, 1
- D-Alanine metabolism: 2, 1
- Transport, extracellular: 2, 1
- Synthesis and degradation of ketone bodies: 2, 3
- Glycerolipid metabolism: 2, 2
- long-chain fatty acid activation: 2, 1
- Valine, leucine, and isoleucine metabolism: 2, 1
- Lipid A-core biosynthesis (E. coli K-12): 2, 0
- Benzoate degradation: 1, 1
- superpathway of (Kdo)2-lipid A biosynthesis: 1, 1
- (aminomethyl)phosphonate degradation: 1, 1
- Methionine Metabolism: 1, 2
- Transport, Vacuolar: 1, 0
- Purine and Pyrimidine Biosynthesis: 1, 1
- Transport, periplasmatic: 1, 1
- superoxide radicals degradation: 1, 1
- Oxidoreduction of electron transfer metabolites: 1, 1
- rubber biosynthesis: 1, 1
- ATP biosynthesis: 1, 5
- Tyrosine metabolism: 1, 1
- aerobic respiration I (cytochrome c): 1, 2
- Carbon fixation pathways in prokaryotes: 1, 2
- superpathway of cytosolic glycolysis (plants), pyruvate dehydrogenase and TCA cycle: 1, 3
- Channel-type facilitator: 1, 3
- Nucleotide Metabolism: 1, 1
- Aminobenzoate degradation: 1, 2
- superpathway of histidine, purine, and pyrimidine biosynthesis: 1, 1
- sedoheptulose bisphosphate bypass: 1, 1
- Fatty acid activation: 1, 1
- Lipids: 1, 0
- Fatty acid synthesis: 1, 0
- L-lysine biosynthesis I: 1, 0
- Toluene degradation: 1, 0
- Teichoic acid biosynthesis: 1, 0
- Threonine and Lysine Metabolism: 1, 0
- Alternate Carbon Metabolism: 1, 0

Biomass reaction GramNegativeBiomass auto biomass: 35.5403 H2O + 40.1102 ATP + 0.00309647 NAD + 0.00309647 NADP + 0.00309647 CoA + 0.00309647 FAD + 0.00309647 Pyridoxal phosphate + 0.00309647 S-Adenosyl-L-methionine + 0.219088 L-Glutamate + 0.00309647 Heme + 0.00309647 Mn2+ + 0.50987 Glycine + 0.00309647 Zn2+ + 0.427934 L-Alanine + 0.135407 GTP + 0.285438 L-Lysine + 0.200831 L-Aspartate + 0.00309647 GSH + 0.00309647 Sulfate + 0.246697 L-Arginine + 0.0841036 CTP + 0.219088 L-Glutamine + 0.179456 L-Serine + 0.00309647 TPP + 0.00309647 Cu2+ + 0.127801 L-Methionine + 0.0908319 UTP + 0.00309647 Ca2+ + 0.0472019 L-Tryptophan + 0.154519 L-Phenylalanine + 0.120677 L-Tyrosine + 0.0761465 L-Cysteine + 0.00309647 Tetrahydrofolate + 0.00309647 Cl- + 0.375389 L-Leucine + 0.0219525 dATP + 0.00309647 Putrescine + 0.0792636 L-Histidine + 0.184355 L-Proline + 0.200831 L-Asparagine + 0.00309647 Co2+ + 0.352233 L-Valine + 0.211073 L-Threonine + 0.00309647 Calomide + 0.00309647 10-Formyltetrahydrofolate + 0.00309647 K+ + 0.00309647 Riboflavin + 0.010095 dGTP + 0.00309647 Mg + 0.00309647 Spermidine + 0.241799 L-Isoleucine + 0.00309647 5-Methyltetrahydrofolate + 0.010095 dCTP + 0.0219525 TTP + 0.00309647 Siroheme + 0.0250106 Bactoprenyl diphosphate + 0.00309647 Fe2+ + 0.00309647 fe3 + 0.00309647 ACP + 0.00309647 2-Demethylmenaquinone 8 + 0.0250106 core oligosaccharide lipid A + 0.00309647 Menaquinone 8 + 0.010648 phosphatidylethanolamine dioctadecanoyl + 0.010648 Phosphatidylglycerol dioctadecanoyl + 0.00309647 Ubiquinone-8 + 0.0250106 Peptidoglycan polymer (n subunits) + 0.010648 Diisoheptadecanoylphosphatidylethanolamine + 0.010648 Dianteisoheptadecanoylphosphatidylethanolamine + 0.010648 Diisoheptadecanoylphosphatidylglycerol + 0.010648 Dianteisoheptadecanoylphosphatidylglycerol + 0.010648 Stearoylcardiolipin (B. subtilis) + 0.010648 Isoheptadecanoylcardiolipin (B. subtilis) + 0.010648 Anteisoheptadecanoylcardiolipin (B. subtilis) + Protein biosynthesis + DNA replication + RNA transcription => 40 ADP + 39.9969 Phosphate + 0.484613 PPi + 40 H+ + 0.00309647 Dimethylbenzimidazole + 0.00309647 Cobinamide + Biomass + 0.00309647 apo-ACP + 0.0250106 Peptidoglycan polymer (n-1 subunits)